Mannan Metabolism in an organism or community that the file does not name
Subsystem of C_comes (behzadk/ParaGEM), a genome-scale metabolic model of an organism or community that the file does not name. It holds 3 reactions and 1 gene.
The model file names no subsystems; reactions are grouped by the subsystem or pathway that their identifiers have in BiGG, VMH, KEGG or MetaCyc, so a group may be only a fragment of its pathway.

reaction | equation | compartment | EC | gene rule | PMID
Hydrolysis of galactomannan (extracellular) | 149 H2O + Galactomannan (n=600 repeat units mannose, alpha-1,4 man) → 150 Galactomannan(n=4 repeat units mannose, alpha-1,4 man) | extracellular space | - | EEG89958_1 | -
Hydrolysis of galactomannan (extracellular) | 99 H2O + Galactomannan (n=600 repeat units mannose, alpha-1,4 man) → 100 Galactomannan(n=6 repeat units mannose, alpha-1,4 man) | extracellular space | - | EEG89958_1 | -
Hydrolysis of galactomannan (extracellular) | 124 H2O + Galactomannan (n=600 repeat units mannose, alpha-1,4 man) → 75 Galactomannan(n=4 repeat units mannose, alpha-1,4 man) + 50 Galactomannan(n=6 repeat units mannose, alpha-1,4 man) | extracellular space | - | EEG89958_1 | -